Central Metabolism in Rhodopseudomonas palustris BisA53
Subsystem of EMBL GEMs Rhodopseudomonas palustris BisA53, a genome-scale metabolic model of Rhodopseudomonas palustris BisA53. It holds 7 reactions and 11 genes.
The model file names no subsystems; reactions are grouped by the subsystem or pathway that their identifiers have in BiGG, VMH, KEGG or MetaCyc, so a group may be only a fragment of its pathway.

reaction | equation | compartment | EC | gene rule | PMID
G3PD: Glycerol-3-phosphate dehydrogenase (FAD) | Flavin adenine dinucleotide oxidized + Glycerol 3-phosphate -> Dihydroxyacetone phosphate + Flavin adenine dinucleotide reduced | cytosol | 1.1.99.5 | WP_011662816.1 | -
IBTMr: Isobutyryl-CoA mutase | Butanoyl-CoA <-> Isobutyryl-CoA | cytosol | 5.4.99.13 | WP_011664635.1 and WP_011664636.1 | -
INS2D: Inositol 2-dehydrogenase | Myo-Inositol + Nicotinamide adenine dinucleotide -> H+ + Nicotinamide adenine dinucleotide - reduced + 2-Inosose | cytosol | 1.1.1.18 | WP_011662891.1 | -
OCOAT1: 3-oxoacid CoA-transferase (Succinyl-CoA: acetoacetate) | Acetoacetate + Succinyl-CoA -> Acetoacetyl-CoA + Succinate | cytosol | 2.8.3.5 | WP_011665463.1 or (WP_011665463.1 and WP_011665464.1) | -
POR: Pyruvate synthase | Coenzyme A + Pyruvate + Ferredoxin (oxidized form 4:2) -> Acetyl-CoA + CO2 + H+ + Ferredoxin (reduced form 4:2) | cytosol | - | WP_041799437.1 | -
PPDK: Pyruvate,phosphate dikinase. | ATP + Phosphate + Pyruvate -> AMP + H+ + Phosphoenolpyruvate + Diphosphate | cytosol | 2.7.9.1 | WP_011665787.1 | -
RBPC: Ribulose-bisphosphate carboxylase | CO2 + H2O + D-Ribulose 1,5-bisphosphate -> 2 3-Phospho-D-glycerate + 2 H+ | cytosol | 4.1.1.39 | WP_011661875.1 or (WP_011662799.1 and WP_011662800.1) | -

Genes: WP_011662816.1, WP_011664635.1, WP_011664636.1, WP_011662891.1, WP_011665463.1, WP_011665464.1, WP_041799437.1, WP_011665787.1, WP_011661875.1, WP_011662799.1, WP_011662800.1